Isoquinoline alkaloid biosynthesis in Cronobacter sakazakii ES15
Subsystem of Path2Models BMID000000142503, a genome-scale metabolic model of Cronobacter sakazakii ES15. It holds 2 reactions and 2 genes.
The model assigns no subsystems; reactions are grouped by the KEGG pathway of their KEGG reaction, so a group may be only a fragment of its pathway. Arrows are two-way because the pipeline did not curate directions.

reaction | equation | compartment | EC | gene rule | PMID
L-tyrosine:2-oxoglutarate aminotransferase | 2-oxoglutarate + L-tyrosine zwitterion <-> 3-(4-hydroxyphenyl)pyruvate + L-glutamate | intracellular | 2.6.1.1, 2.6.1.5, 2.6.1.57, 2.6.1.9 | ES15_1435 or ES15_0419 | -
L-Tyrosine:oxygen oxidoreductase (deaminating) | H(+) + H2O + dioxygen + L-tyrosine zwitterion <-> H(+) + NH4(+) + 3-(4-hydroxyphenyl)pyruvate + hydrogen peroxide | intracellular | 1.4.3.2 | ES15_0419 or ES15_1435 | -